Terpenoid backbone biosynthesis in Leptotrichia buccalis C-1013-b
Subsystem of KBase model GCF_000023905.1, a genome-scale metabolic model of Leptotrichia buccalis C-1013-b. It holds 9 reactions and 7 genes.
The model file names no subsystems; reactions are grouped by the subsystem or pathway that their identifiers have in BiGG, VMH, KEGG or MetaCyc, so a group may be only a fragment of its pathway.

1. (R)-Mevalonate:NADP+ oxidoreductase (CoA acylating), EC 1.1.1.34
   2 NADPH + 2 H+ + HMG-CoA → 2 NADP + CoA + Mevalonic acid  (cytosol)
   KEGG R02082

2. ATP:(R)-mevalonate 5-phosphotransferase, EC 2.7.1.36
   ATP + Mevalonic acid ⇌ ADP + H+ + 5-phosphomevalonate  (cytosol)
   Genes: LEBU_RS00725
   KEGG R02245

3. ATP:(R)-5-phosphomevalonate phosphotransferase, EC 2.7.4.2
   ATP + H+ + 5-phosphomevalonate ⇌ ADP + 5-diphosphomevalonate  (cytosol)
   Genes: LEBU_RS08260
   KEGG R03245

4. ATP:(R)-5-diphosphomevalonate carboxy-lyase (adding ATP; isopentenyl-diphosphate-forming), EC 4.1.1.33
   ATP + 5-diphosphomevalonate → ADP + Phosphate + CO2 + Isopentenyldiphosphate  (cytosol)
   Genes: LEBU_RS00720
   KEGG R01121

5. Isopentenyl-diphosphate delta3-delta2-isomerase, EC 5.3.3.2
   Isopentenyldiphosphate ⇌ DMAPP  (cytosol)
   Genes: LEBU_RS00970 or LEBU_RS08265
   KEGG R01123

6. Dimethylallyl-diphosphate:isopentenyl-diphosphate, EC 2.5.1.1
   Isopentenyldiphosphate + DMAPP → PPi + H+ + Geranyldiphosphate  (cytosol)
   Genes: LEBU_RS02375
   KEGG R01658

7. Geranyl-diphosphate:isopentenyl-diphosphate geranyltrans-transferase, EC 2.5.1.10
   Isopentenyldiphosphate + Geranyldiphosphate → PPi + H+ + Farnesyldiphosphate  (cytosol)
   Genes: LEBU_RS02375
   KEGG R02003

8. Undecaprenyl diphosphate synthase, EC 2.5.1.31
   8 Isopentenyldiphosphate + Farnesyldiphosphate ⇌ 8 PPi + 8 H+ + Bactoprenyl diphosphate  (cytosol)
   Genes: LEBU_RS11280

9. (2E,6E)-farnesyl-diphosphate:isopentenyl-diphosphate farnesyltranstransferase (adding 3 isopentenyl units), EC 2.5.1.83
   3 Isopentenyldiphosphate + Farnesyldiphosphate → 3 PPi + 3 H+ + all-trans-Hexaprenyl diphosphate  (cytosol)
   KEGG R09245